Model Exported from COBRA Toolbox (emilpaulitz/PCM): MetaCyc:pentose phosphate pathway (oxidative branch) I
Organism: an organism or community that the file does not name
5 reactions and 5 genes.

1. D-glucose-6-phosphate:NADP+ 1-oxidoreductase, EC 1.1.1.49
   NADP+ + D-Glucose 6-phosphate + 0.00467421 prot_G00013 → NADPH + 3 H+, proton + Glucono-delta-lactone-6-phosphate  (chloroplast)
   Genes: ATSah_0_1G18210

2. 6-Phosphogluconolactonase, EC 3.1.1.31
   H2O, water + Glucono-delta-lactone-6-phosphate + 0.00244443 prot_G01335 → H+, proton + 6-Phospho-D-gluconate  (chloroplast)
   Genes: ATSah_0_5G31020

3. D-glucose-6-phosphate:NADP+ 1-oxidoreductase, EC 1.1.1.49
   NADP+ + D-Glucose 6-phosphate + 0.00448611 prot_G00334 → NADPH + 3 H+, proton + Glucono-delta-lactone-6-phosphate  (chloroplast)
   Genes: ATSah_0_1G32460

4. D-glucose-6-phosphate:NADP+ 1-oxidoreductase, EC 1.1.1.49
   NADP+ + D-Glucose 6-phosphate + 0.00447468 prot_G01326 → NADPH + 3 H+, proton + Glucono-delta-lactone-6-phosphate  (chloroplast)
   Genes: ATSah_0_5G20940

5. D-glucose-6-phosphate:NADP+ 1-oxidoreductase, EC 1.1.1.49
   NADP+ + D-Glucose 6-phosphate + 0.00436468 prot_G01470 → NADPH + 3 H+, proton + Glucono-delta-lactone-6-phosphate  (chloroplast)
   Genes: ATSah_0_5G35780

Genes: ATSah_0_5G31020, ATSah_0_1G18210, ATSah_0_1G32460, ATSah_0_5G20940, ATSah_0_5G35780